Cardiolipin Biosynthesis CL(i-12:0/i-16:0/i-13:0/i-20:0) (SMP0052494, PW053402)

Organism: Homo sapiens
Category: Disease

Summary:
Cardiolipin (CL) is an important component of the inner mitochondrial membrane where it constitutes about 20% of the total lipid composition. It is essential for the optimal function of numerous enzymes that are involved in mitochondrial energy metabolism. (Wikipedia) Cardiolipin biosynthesis occurs mainly in the mitochondria, but there also exists an alternative synthesis route for CDP-diacylglycerol that takes place in the endoplasmic reticulum. This second route may supplement this pathway. All membrane-localized enzymes are coloured dark green in the image. First, dihydroxyacetone phosphate (or glycerone phosphate) from glycolysis is used by the cytosolic enzyme glycerol-3-phosphate dehydrogenase [NAD(+)] to synthesize sn-glycerol 3-phosphate. Second, the mitochondrial outer membrane enzyme glycerol-3-phosphate acyltransferase esterifies an acyl-group to the sn-1 position of sn-glycerol 3-phosphate to form 1-acyl-sn-glycerol 3-phosphate (lysophosphatidic acid or LPA). Third, the enzyme 1-acyl-sn-glycerol-3-phosphate acyltransferase converts LPA into phosphatidic acid (PA or 1,2-diacyl-sn-glycerol 3-phosphate) by esterifying an acyl-group to the sn-2 position of the glycerol backbone. PA is then transferred to the inner mitochondrial membrane to continue cardiolipin synthesis. Fourth, magnesium-dependent phosphatidate cytidylyltransferase catalyzes the conversion of PA into CDP-diacylglycerol. Fifth, CDP-diacylglycerol--glycerol-3-phosphate 3-phosphatidyltransferase synthesizes phosphatidylglycerophosphate (PGP). Sixth, phosphatidylglycerophosphatase and protein-tyrosine phosphatase dephosphorylates PGP to form phosphatidylglycerol (PG). Last, cardiolipin synthase catalyzes the synthesis of cardiolipin by transferring a phosphatidyl group from a second CDP-diacylglycerol to PG. It requires a divalent metal cation cofactor. Newly synthesized cardiolipins undergo remodeling, a process carried out by the enzyme tafazzin. A mutated tafazzin gene disrupts this post-synthetic remodeling and causes Barth syndrome (BTHS), an X-linked human disease (PMID: 16973164). BTHS patients seem to lack acyl specificity and consequently, many potential cardiolipin species can exist (PMID: 16226238).

Reactions:
1. NADH + Dihydroxyacetone phosphate + Hydrogen Ion => NAD + Glycerol 3-phosphate; enzyme: Glycerol-3-phosphate dehydrogenase [NAD(+)], cytoplasmic (GPD1)
2. Isododecanoyl-CoA + Glycerol 3-phosphate => Coenzyme A + LPA(i-12:0/0:0); enzyme: Glycerol-3-phosphate acyltransferase 1, mitochondrial (GPAM)
3. LPA(i-12:0/0:0) + Isohexadecanoyl-CoA => Coenzyme A + PA(i-12:0/i-16:0); enzyme: 1-acyl-sn-glycerol-3-phosphate acyltransferase epsilon (AGPAT5)
4. Cytidine triphosphate + PA(i-12:0/i-16:0) => CDP-DG(i-12:0/i-16:0) + Pyrophosphate; enzyme: Phosphatidate cytidylyltransferase 2 (CDS2); EC 2.7.7.41
5. CDP-DG(i-12:0/i-16:0) + Glycerol 3-phosphate => Cytidine monophosphate + PGP(i-12:0/i-16:0); enzyme: CDP-diacylglycerol--glycerol-3-phosphate 3-phosphatidyltransferase, mitochondrial (PGS1); EC 2.7.8.5
6. Water + PGP(i-12:0/i-16:0) => PG(i-12:0/i-16:0) + Phosphate; enzyme: Phosphatidylglycerophosphatase and protein-tyrosine phosphatase 1 (PTPMT1)
7. CDP-DG(i-13:0/i-20:0) + PG(i-12:0/i-16:0) => Cytidine monophosphate + CL(i-12:0/i-16:0/i-13:0/i-20:0); enzyme: Cardiolipin synthase (CRLS1)

Linked pathways:
Glycolysis via Dihydroxyacetone phosphate

Proteins:
Phosphatidate cytidylyltransferase 2 (CDS2, O95674); Cardiolipin synthase (CRLS1, Q9UJA2); CDP-diacylglycerol--glycerol-3-phosphate 3-phosphatidyltransferase, mitochondrial (PGS1, Q32NB8); Glycerol-3-phosphate acyltransferase 1, mitochondrial (GPAM, Q9HCL2); Glycerol-3-phosphate dehydrogenase [NAD(+)], cytoplasmic (GPD1, P21695); Phosphatidylglycerophosphatase and protein-tyrosine phosphatase 1 (PTPMT1, Q8WUK0); 1-acyl-sn-glycerol-3-phosphate acyltransferase epsilon (AGPAT5, Q9NUQ2)

Metabolites:
CDP-DG(i-12:0/i-16:0); CDP-DG(i-13:0/i-20:0); CL(i-12:0/i-16:0/i-13:0/i-20:0); Coenzyme A; Cytidine monophosphate; Cytidine triphosphate; Dihydroxyacetone phosphate; Glycerol 3-phosphate; Hydrogen Ion; Isododecanoyl-CoA; Isohexadecanoyl-CoA; LPA(i-12:0/0:0); NAD; NADH; PA(i-12:0/i-16:0); PG(i-12:0/i-16:0); PGP(i-12:0/i-16:0); Phosphate; Pyrophosphate; Water

References:
PMID 16678169, PMID 21173190, PMID 22409430, PMID 18238778, PMID 16460752, PMID 24549054, PMID 7772607, PMID 14702039, PMID 17974005